Murein Biosynthesis in Azotobacter vinelandii CA6
Subsystem of Azotobacter vinelandii CA6 (jmcamza/biotech-strains-gems), a genome-scale metabolic model of Azotobacter vinelandii CA6. It holds 12 reactions and 8 genes.
The model file names no subsystems; reactions are grouped by the subsystem or pathway that their identifiers have in BiGG, VMH, KEGG or MetaCyc, so a group may be only a fragment of its pathway.

1. Murein D,D-carboxypeptidase (murein5p3p) (periplasm), EC 3.4.16.4
   H2O + Two linked disacharide pentapeptide and tripeptide murein units (uncrosslinked, middle of chain) → D-Alanine + Two linked disacharide tetrapeptide and tripeptide murein units (uncrosslinked, middle of chain)  (periplasm)
   Genes: ACZ5DL_RS19655 [WP_012699513_1] or dacB [WP_012700515_1]

2. Murein L,D-carboxypeptidase (murein4p3p) (periplasm), EC 3.4.17.13
   H2O + Two linked disacharide tetrapeptide and tripeptide murein units (uncrosslinked, middle of chain) → D-Alanine + Two linked disacharide tripeptide murein units (uncrosslinked, middle of chain)  (periplasm)

3. Murein polymerizing transglycosylase
   2 Undecaprenyl-diphospho-N-acetylmuramoyl-(N-acetylglucosamine)-L-ala-D-glu-meso-2,6-diaminopimeloyl-D-ala-D-ala [cytosol] → 2 H+ [cytosol] + 2 Undecaprenyl diphosphate [cytosol] + Two linked disacharide pentapeptide murein units (uncrosslinked, middle of chain) [periplasm]
   Genes: mrcB [WP_012702747_1] or ACZ5DL_RS02325 [WP_012703012_1] or (murJ [WP_012699825_1] and mrcB [WP_012702747_1]) or (murJ [WP_012699825_1] and ACZ5DL_RS02325 [WP_012703012_1])

4. Murein crosslinking transpeptidase 1A:(A2pm->D-ala) (periplasm)
   Two linked disacharide pentapeptide murein units (uncrosslinked, middle of chain) → D-Alanine + Two disacharide linked murein units, pentapeptide crosslinked tetrapeptide (A2pm->D-ala) (middle of chain)  (periplasm)
   Genes: mrdA [WP_012699509_1] or ACZ5DL_RS17500 [WP_012699965_1] or mrcB [WP_012702747_1] or ACZ5DL_RS02325 [WP_012703012_1]

5. Murein D,D-carboxypeptidase (murein5px4p) (periplasm), EC 3.4.16.4
   H2O + Two disacharide linked murein units, pentapeptide crosslinked tetrapeptide (A2pm->D-ala) (middle of chain) → D-Alanine + Two disacharide linked murein units, tetrapeptide corsslinked tetrapeptide (A2pm->D-ala) (middle of chain)  (periplasm)
   Genes: ACZ5DL_RS19655 [WP_012699513_1] or dacB [WP_012700515_1]

6. Murein L,D-carboxypeptidase (murein5px4p) (periplasm), EC 3.4.17.13
   H2O + Two disacharide linked murein units, pentapeptide crosslinked tetrapeptide (A2pm->D-ala) (middle of chain) → D-Alanyl-D-alanine + Two disacharide linked murein units, tripeptide crosslinked tetrapeptide (A2pm->D-ala) (middle of chain)  (periplasm)

7. Murein crosslinking transpeptidase 1B:(A2pm->A2pm) (periplasm)
   Two linked disacharide pentapeptide murein units (uncrosslinked, middle of chain) → D-Alanyl-D-alanine + Two disacharide linked murein units, pentapeptide corsslinked tripeptide (A2pm->A2pm) (middle of chain)  (periplasm)
   Genes: mrcB [WP_012702747_1] or ACZ5DL_RS02325 [WP_012703012_1]

8. Murein D,D-carboxypeptidase (murein5p5p) (periplasm), EC 3.4.16.4
   H2O + Two linked disacharide pentapeptide murein units (uncrosslinked, middle of chain) → D-Alanine + Two linked disacharide pentapeptide and tetrapeptide murein units (uncrosslinked, middle of chain)  (periplasm)
   Genes: ACZ5DL_RS19655 [WP_012699513_1] or dacB [WP_012700515_1]

9. Murein D,D-carboxypeptidase (murein5p4p) (periplasm), EC 3.4.16.4
   H2O + Two linked disacharide pentapeptide and tetrapeptide murein units (uncrosslinked, middle of chain) → D-Alanine + Two linked disacharide tetrapeptide murein units (uncrosslinked, middle of chain)  (periplasm)
   Genes: ACZ5DL_RS19655 [WP_012699513_1] or dacB [WP_012700515_1]

10. Murein polymerizing transglycosylase 2 (three linked units)
   Undecaprenyl-diphospho-N-acetylmuramoyl-(N-acetylglucosamine)-L-ala-D-glu-meso-2,6-diaminopimeloyl-D-ala-D-ala [cytosol] + Two linked disacharide pentapeptide murein units (uncrosslinked, middle of chain) [periplasm] → H+ [cytosol] + Undecaprenyl diphosphate [cytosol] + Three linked disacharide pentapeptide murein units (uncrosslinked, middle of chain) [periplasm]
   Genes: WP_012698983.1 or mrcB [WP_012702747_1] or ACZ5DL_RS02325 [WP_012703012_1] or (murJ [WP_012699825_1] and mrcB [WP_012702747_1]) or (murJ [WP_012699825_1] and ACZ5DL_RS02325 [WP_012703012_1])

11. Murein crosslinking transpeptidase 1A:(A2pm->D-ala) (periplasm)
   Three linked disacharide pentapeptide murein units (uncrosslinked, middle of chain) → 2 D-Alanine + Three disacharide linked murein units (pentapeptide crosslinked tetrapeptide (A2pm->D-ala) tetrapeptide corsslinked tetrapeptide (A2pm->D-ala)) (middle of chain)  (periplasm)
   Genes: mrdA [WP_012699509_1] or ACZ5DL_RS17500 [WP_012699965_1] or mrcB [WP_012702747_1] or ACZ5DL_RS02325 [WP_012703012_1]

12. Murein D,D-carboxypeptidase (murein5px4px4p) (periplasm), EC 3.4.16.4
   H2O + Three disacharide linked murein units (pentapeptide crosslinked tetrapeptide (A2pm->D-ala) tetrapeptide corsslinked tetrapeptide (A2pm->D-ala)) (middle of chain) → D-Alanine + Three disacharide linked murein units (tetrapeptide crosslinked tetrapeptide (A2pm->D-ala) & tetrapeptide corsslinked tetrapeptide (A2pm->D-ala)) (middle of chain)  (periplasm)
   Genes: ACZ5DL_RS19655 [WP_012699513_1] or dacB [WP_012700515_1]

Genes: mrdA, ACZ5DL_RS17500, mrcB, ACZ5DL_RS02325, ACZ5DL_RS19655, dacB, murJ, WP_012698983.1